# Fatty acid degradation - Sinorhizobium meliloti Rm41
KEGG pathway smi00071
Organism: Sinorhizobium meliloti Rm41 (Prokaryotes > Bacteria > Alphaproteobacteria > Sinorhizobium)
The steps and any description are KEGG's general ones. This genome's genes are matched to them by orthology.
Class: Metabolism > Lipid metabolism

beta-Oxidation (module M00087, partly present)
(1) Palmitoyl-CoA => trans-Hexadec-2-enoyl-CoA. Palmitoyl-CoA + FAD <=> trans-Hexadec-2-enoyl-CoA + FADH2 (R01279, EC 1.3.8.7). Catalysed by acyl-CoA dehydrogenase: yngJ (BN406_02075).
(2) trans-Hexadec-2-enoyl-CoA <=> (S)-3-Hydroxyhexadecanoyl-CoA. (S)-3-Hydroxyhexadecanoyl-CoA <=> trans-Hexadec-2-enoyl-CoA + H2O (R04738, EC 4.2.1.17). Catalysed by enoyl-CoA hydratase: fadB1 (BN406_03498); 3-hydroxyacyl-CoA dehydrogenase / enoyl-CoA hydratase / 3-hydroxybutyryl-CoA epimerase: fadB (BN406_00165).
(3) (S)-3-Hydroxyhexadecanoyl-CoA <=> 3-Oxopalmitoyl-CoA. (S)-3-Hydroxyhexadecanoyl-CoA + NAD+ <=> 3-Oxopalmitoyl-CoA + NADH + H+ (R04737, EC 1.1.1.35). Catalysed by 3-hydroxyacyl-CoA dehydrogenase / enoyl-CoA hydratase / 3-hydroxybutyryl-CoA epimerase: fadB; 3-hydroxyacyl-CoA dehydrogenase: BN406_05156.
(4) 3-Oxopalmitoyl-CoA <=> Tetradecanoyl-CoA + Acetyl-CoA. Reaction R03991. No gene is listed for this step.
(5) Tetradecanoyl-CoA => trans-Tetradec-2-enoyl-CoA. Tetradecanoyl-CoA + FAD <=> trans-Tetradec-2-enoyl-CoA + FADH2 (R03990, EC 1.3.8.7). Catalysed by acyl-CoA dehydrogenase: yngJ.
(6) trans-Tetradec-2-enoyl-CoA <=> (S)-3-Hydroxytetradecanoyl-CoA. (S)-3-Hydroxytetradecanoyl-CoA <=> trans-Tetradec-2-enoyl-CoA + H2O (R04740, EC 4.2.1.17). Catalysed by enoyl-CoA hydratase: fadB1; 3-hydroxyacyl-CoA dehydrogenase / enoyl-CoA hydratase / 3-hydroxybutyryl-CoA epimerase: fadB.
(7) (S)-3-Hydroxytetradecanoyl-CoA <=> 3-Oxotetradecanoyl-CoA. (S)-3-Hydroxytetradecanoyl-CoA + NAD+ <=> 3-Oxotetradecanoyl-CoA + NADH (R04739, EC 1.1.1.35). Catalysed by 3-hydroxyacyl-CoA dehydrogenase / enoyl-CoA hydratase / 3-hydroxybutyryl-CoA epimerase: fadB; 3-hydroxyacyl-CoA dehydrogenase: BN406_05156.
(8) 3-Oxotetradecanoyl-CoA <=> Lauroyl-CoA + Acetyl-CoA. Reaction R03858. No gene is listed for this step.
(9) Lauroyl-CoA => 2-trans-Dodecenoyl-CoA. Lauroyl-CoA + FAD <=> 2-trans-Dodecenoyl-CoA + FADH2 (R03857, EC 1.3.8.7). Catalysed by acyl-CoA dehydrogenase: yngJ.
(10) 2-trans-Dodecenoyl-CoA <=> (S)-3-Hydroxydodecanoyl-CoA. (S)-3-Hydroxydodecanoyl-CoA <=> 2-trans-Dodecenoyl-CoA + H2O (R04170, EC 4.2.1.17). Catalysed by enoyl-CoA hydratase: fadB1; 3-hydroxyacyl-CoA dehydrogenase / enoyl-CoA hydratase / 3-hydroxybutyryl-CoA epimerase: fadB.
(11) (S)-3-Hydroxydodecanoyl-CoA <=> 3-Oxododecanoyl-CoA. (S)-3-Hydroxydodecanoyl-CoA + NAD+ <=> 3-Oxododecanoyl-CoA + NADH + H+ (R04741, EC 1.1.1.35). Catalysed by 3-hydroxyacyl-CoA dehydrogenase / enoyl-CoA hydratase / 3-hydroxybutyryl-CoA epimerase: fadB; 3-hydroxyacyl-CoA dehydrogenase: BN406_05156.
(12) 3-Oxododecanoyl-CoA <=> Decanoyl-CoA + Acetyl-CoA. Reaction R04742. No gene is listed for this step.
(13) Decanoyl-CoA => trans-Dec-2-enoyl-CoA. Decanoyl-CoA + FAD <=> trans-Dec-2-enoyl-CoA + FADH2 (R04754, EC 1.3.8.7). Catalysed by acyl-CoA dehydrogenase: yngJ.
(14) trans-Dec-2-enoyl-CoA <=> (S)-Hydroxydecanoyl-CoA. (S)-Hydroxydecanoyl-CoA <=> trans-Dec-2-enoyl-CoA + H2O (R04744, EC 4.2.1.17). Catalysed by enoyl-CoA hydratase: fadB1; 3-hydroxyacyl-CoA dehydrogenase / enoyl-CoA hydratase / 3-hydroxybutyryl-CoA epimerase: fadB.
(15) (S)-Hydroxydecanoyl-CoA <=> 3-Oxodecanoyl-CoA. (S)-Hydroxydecanoyl-CoA + NAD+ <=> 3-Oxodecanoyl-CoA + NADH + H+ (R04743, EC 1.1.1.35). Catalysed by 3-hydroxyacyl-CoA dehydrogenase: BN406_05156.
(16) 3-Oxodecanoyl-CoA <=> Octanoyl-CoA + Acetyl-CoA. Reaction R03778. No gene is listed for this step.
(17) Octanoyl-CoA => trans-Oct-2-enoyl-CoA. Octanoyl-CoA + FAD <=> trans-Oct-2-enoyl-CoA + FADH2 (R03777, EC 1.3.8.7). Catalysed by acyl-CoA dehydrogenase: yngJ.
(18) trans-Oct-2-enoyl-CoA <=> (S)-3-Hydroxyoctanoyl-CoA. (S)-3-Hydroxyoctanoyl-CoA <=> trans-Oct-2-enoyl-CoA + H2O (R04746, EC 4.2.1.17). Catalysed by enoyl-CoA hydratase: fadB1; 3-hydroxyacyl-CoA dehydrogenase / enoyl-CoA hydratase / 3-hydroxybutyryl-CoA epimerase: fadB.
(19) (S)-3-Hydroxyoctanoyl-CoA <=> 3-Oxooctanoyl-CoA. (S)-3-Hydroxyoctanoyl-CoA + NAD+ <=> 3-Oxooctanoyl-CoA + NADH + H+ (R04745, EC 1.1.1.35). Catalysed by 3-hydroxyacyl-CoA dehydrogenase / enoyl-CoA hydratase / 3-hydroxybutyryl-CoA epimerase: fadB; 3-hydroxyacyl-CoA dehydrogenase: BN406_05156.
(20) 3-Oxooctanoyl-CoA <=> Hexanoyl-CoA + Acetyl-CoA. Reaction R04747. No gene is listed for this step.
(21) Hexanoyl-CoA => trans-Hex-2-enoyl-CoA. Hexanoyl-CoA + FAD <=> trans-Hex-2-enoyl-CoA + FADH2 (R04751, EC 1.3.8.7). Catalysed by acyl-CoA dehydrogenase: yngJ.
(22) trans-Hex-2-enoyl-CoA <=> (S)-Hydroxyhexanoyl-CoA. (S)-Hydroxyhexanoyl-CoA <=> trans-Hex-2-enoyl-CoA + H2O (R04749, EC 4.2.1.17). Catalysed by enoyl-CoA hydratase: fadB1; 3-hydroxyacyl-CoA dehydrogenase / enoyl-CoA hydratase / 3-hydroxybutyryl-CoA epimerase: fadB.
(23) (S)-Hydroxyhexanoyl-CoA <=> 3-Oxohexanoyl-CoA. (S)-Hydroxyhexanoyl-CoA + NAD+ <=> 3-Oxohexanoyl-CoA + NADH + H+ (R04748, EC 1.1.1.35). Catalysed by 3-hydroxyacyl-CoA dehydrogenase / enoyl-CoA hydratase / 3-hydroxybutyryl-CoA epimerase: fadB; 3-hydroxyacyl-CoA dehydrogenase: BN406_05156.
(24) 3-Oxohexanoyl-CoA <=> Butanoyl-CoA + Acetyl-CoA. Acetyl-CoA + Butanoyl-CoA <=> CoA + 3-Oxohexanoyl-CoA (R01177, EC 2.3.1.9). Catalysed by acetyl-CoA C-acetyltransferase: fadA (BN406_00166), vraB (BN406_00541), BN406_01442, phbA (BN406_03063), thlA (BN406_04528).
(25) Butanoyl-CoA => Crotonoyl-CoA. Butanoyl-CoA + FAD <=> FADH2 + Crotonoyl-CoA (R01175, EC 1.3.8.7). Catalysed by acyl-CoA dehydrogenase: yngJ.
(26) Crotonoyl-CoA <=> (S)-3-Hydroxybutanoyl-CoA. (S)-3-Hydroxybutanoyl-CoA <=> Crotonoyl-CoA + H2O (R03026, EC 4.2.1.17). Catalysed by enoyl-CoA hydratase: fadB1; 3-hydroxyacyl-CoA dehydrogenase / enoyl-CoA hydratase / 3-hydroxybutyryl-CoA epimerase: fadB.
(27) (S)-3-Hydroxybutanoyl-CoA <=> Acetoacetyl-CoA. (S)-3-Hydroxybutanoyl-CoA + NAD+ <=> Acetoacetyl-CoA + NADH + H+ (R01975, EC 1.1.1.35). Catalysed by 3-hydroxyacyl-CoA dehydrogenase / enoyl-CoA hydratase / 3-hydroxybutyryl-CoA epimerase: fadB; 3-hydroxyacyl-CoA dehydrogenase: BN406_05156.
(28) Acetoacetyl-CoA <=> Acetyl-CoA. 2 Acetyl-CoA <=> CoA + Acetoacetyl-CoA (R00238, EC 2.3.1.9). Catalysed by acetyl-CoA C-acetyltransferase: fadA, vraB, BN406_01442, phbA, thlA.

Further reactions
- Hexadecanoic acid <=> Palmitoyl-CoA. ATP + Hexadecanoic acid + CoA <=> AMP + Palmitoyl-CoA + Diphosphate (R01280, EC 6.2.1.3). Catalysed by long-chain-fatty-acid---CoA ligase: fadD (BN406_00132).
- (S)-3-Hydroxybutanoyl-CoA <=> (R)-3-Hydroxybutanoyl-CoA (R03276, EC 5.1.2.3). Catalysed by 3-hydroxyacyl-CoA dehydrogenase / enoyl-CoA hydratase / 3-hydroxybutyryl-CoA epimerase: fadB.
- Glutaryl-CoA => Crotonoyl-CoA. Glutaryl-CoA + FAD <=> FADH2 + Crotonoyl-CoA + CO2 (R02487, EC 1.3.8.6). Catalysed by glutaryl-CoA dehydrogenase: BN406_05811.
- Primary alcohol <=> Aldehyde. Primary alcohol + NAD+ <=> Aldehyde + NADH + H+ (R00623, EC 1.1.1.1). Catalysed by alcohol dehydrogenase: BN406_00627; S-(hydroxymethyl)glutathione dehydrogenase / alcohol dehydrogenase: adhI (BN406_01125), adhI (BN406_06487); alcohol dehydrogenase, propanol-preferring: BN406_00627, adhA1 (BN406_04098), adhA3 (BN406_04429).
- Aldehyde <=> Fatty acid. Aldehyde + NAD+ + H2O <=> Fatty acid + NADH + H+ (R00631, EC 1.2.1.3). Catalysed by aldehyde dehydrogenase (NAD+): BN406_02352, BN406_03510, BN406_03712, aldA (BN406_04757), BN406_05853.
- Oxidized rubredoxin => Reduced rubredoxin. 2 Reduced rubredoxin + NAD+ + H+ <=> 2 Oxidized rubredoxin + NADH (R02000, EC 1.18.1.3). Catalysed by 3-phenylpropionate/trans-cinnamate dioxygenase ferredoxin reductase component: BN406_00447, BN406_02372, BN406_02376, andAa (BN406_06058).

Modules complete in this genome
- beta-Oxidation, acyl-CoA synthesis (M00086)
